Gut microbiome atlas model msp_0336: Drug metabolism - other enzymes
Organism: Bacteroides fluxus (metagenomic species pangenome msp_0336)
10 reactions.
The model file names no subsystems; reactions are grouped by the subsystem or pathway that their identifiers have in BiGG, VMH, KEGG or MetaCyc, so a group may be only a fragment of its pathway.

1. 5'-deoxy-5-fluorocytidine aminohydrolase, EC 3.5.4.5
   NH3 + Doxifluridine => H2O + H+ + 5'-Deoxy-5-fluorocytidine  (cytosol)

2. 5-fluorouridine:phosphate alpha-D-ribosyltransferase, EC 2.4.2.3
   Ribose 1-phosphate + 5-FU <=> Phosphate + H+ + 5-Fluorouridine  (cytosol)

3. ATP:5-fluorouridine 5'-phosphotransferase, EC 2.7.1.48
   ATP + 5-Fluorouridine <=> ADP + 5-Fluorouridine monophosphate  (cytosol)

4. 5-fluorouridine monophosphate:diphosphate, EC 2.4.2.10
   PRPP + 5-FU => PPi + 5-Fluorouridine monophosphate  (cytosol)

5. ATP:5-fluorodeoxyuridine 5'-phosphotransferase, EC 2.7.1.21
   ATP + Floxuridine => ADP + 5-Fluorodeoxyuridine monophosphate  (cytosol)

6. 6-thioinosine 5'-monophosphate:diphosphate, EC 2.4.2.8
   PRPP + Mercaptopurine <=> PPi + 6-Thioinosine 5'-monophosphate  (cytosol)

7. 6-thioinosine 5'-monophosphate:NAD+ oxidoreductase, EC 1.1.1.205
   H2O + NAD + 6-Thioinosine 5'-monophosphate <=> NADH + H+ + 6-Thioxanthine 5'-monophosphate  (cytosol)

8. 6-methylthiopurine 5'-monophosphate ribonucleotide:diphosphate, EC 2.4.2.8
   PRPP + 6-Methylmercaptopurine => PPi + 6-Methylthioinosine-5'-monophosphate  (cytosol)

9. 6-thioguanosine monophosphate:diphosphate, EC 2.4.2.8
   PRPP + Thioguanine <=> PPi + 6-Thioguanosine monophosphate  (cytosol)

10. 6-thioxanthine 5'-monophosphate:L-glutamine amido-ligase, EC 6.3.5.2
   PPi + AMP + L-Glutamate + H+ + 6-Thioguanosine monophosphate => H2O + ATP + L-Glutamine + 6-Thioxanthine 5'-monophosphate  (cytosol)